One subsystem of output_pathwaytools_IAI1 (PaulineGHG/aucomana), a genome-scale metabolic model of an organism or community that the file does not name: 3 reactions and 6 genes.

1. D-deoxyribose 1,5-phosphomutase
   2-deoxy-α-D-ribose 1-phosphate <=> 2-deoxy-D-ribose 5-phosphate  (cytosol)
   Genes: (ECIAI1_4606) or (ECIAI1_3518)

2. 2-deoxyribose-5-phosphate aldolase, NAD(P)-linked
   2-deoxy-D-ribose 5-phosphate <=> acetaldehyde + D-glyceraldehyde 3-phosphate  (cytosol)
   Genes: ECIAI1_4604

3. putative aldehyde dehydrogenase, ethanolamine utilization protein
   acetaldehyde + CoA + NAD+ <=> acetyl-CoA + NADH + H+  (cytosol)
   Genes: (ECIAI1_2503) or (ECIAI1_1259) or (ECIAI1_0352)

Subsystem: 2'-deoxy-alpha-D-ribose 1-phosphate degradation